AGORA2 Salmonella enterica subsp enterica serovar Agona str 20 H 06: Phenylalanine metabolism
Organism: Salmonella enterica subsp enterica serovar Agona str 20 H 06
19 reactions and 29 genes.

- D-Erythrose 4-phosphate + Water + Phosphoenolpyruvate => 2-Dehydro-3-deoxy-D-arabino-heptonate 7-phosphate + hydrogenphosphate in the cytosol. 3-deoxy-D-arabino-heptulosonate 7-phosphate synthetase (EC 4.1.2.15), encoded by unknown gene and (SA20_RS08335 or SA20_RS12175 or SA20_RS26125) and unknown gene.
- 2-Dehydro-3-deoxy-D-arabino-heptonate 7-phosphate => 3-Dehydroquinate + hydrogenphosphate in the cytosol. 3-dehydroquinate synthase (EC 4.2.3.4), encoded by WP_000439824.1 or SA20_RS28890.
- 3-Dehydroquinate => 3-Dehydroshikimate + Water in the cytosol. 3-dehydroquinate dehydratase, irreversible (EC 4.2.1.10), encoded by SA20_RS12120.
- 3-Dehydroshikimate + proton + Nicotinamide adenine dinucleotide phosphate - reduced <=> Nicotinamide adenine dinucleotide phosphate + Shikimate in the cytosol. shikimate dehydrogenase (EC 1.1.1.25), encoded by SA20_RS28490 or SA20_RS12115 or WP_000166709.1 or SA20_RS25725 or WP_000451196.1 or WP_000383488.1.
- Nicotinamide adenine dinucleotide + Shikimate <=> 3-Dehydroshikimate + proton + Nicotinamide adenine dinucleotide - reduced in the cytosol. shikimate:NAD+ 3-oxidoreductase, encoded by WP_000383488.1.
- ATP + Shikimate => ADP + proton + Shikimate 5-phosphate in the cytosol. shikimate kinase (EC 2.7.1.71), encoded by 1265614.3.2951_3.peg or 1265614.3.4797_1.peg.
- Phosphoenolpyruvate + Shikimate 5-phosphate <=> 5-O-(1-Carboxyvinyl)-3-phosphoshikimate + hydrogenphosphate in the cytosol. 3-phosphoshikimate 1-carboxyvinyltransferase (EC 2.5.1.19), encoded by 1265614.3.3043_6.peg.
- 5-O-(1-Carboxyvinyl)-3-phosphoshikimate => chorismate + hydrogenphosphate in the cytosol. chorismate synthase (EC 4.2.3.5), encoded by 1265614.3.293.peg.
- chorismate => Prephenate in the cytosol. chorismate mutase (EC 5.4.99.5), encoded by 1265614.3.203_10_23.peg or 1265614.3.205_10_13.peg.
- L-Arogenate + 2-Oxoglutarate <=> L-glutamate + Prephenate in the cytosol. L-arogenate aminotransferase, encoded by SA20_RS26440 or WP_000581214.1.
- 2-Oxoglutarate + L-phenylalanine <=> L-glutamate + keto-phenylpyruvate in the cytosol. Phenylalanine Transaminase (EC 2.6.1.1, 2.6.1.42, 2.6.1.5, 2.6.1.57, 2.6.1.58, 2.6.1.9), encoded by 1265614.3.2486_16.peg or 1265614.3.3063_21.peg or 1265614.3.3283_20.peg.
- L-Arogenate + Oxaloacetate <=> L-aspartate + Prephenate in the cytosol. L-arogenate:2-oxoglutarate aminotransferase (EC 2.6.1.57), encoded by 1265614.3.2486_16.peg or 1265614.3.3063_21.peg or 1265614.3.3283_20.peg.
- proton + Prephenate => Carbon dioxide + Water + keto-phenylpyruvate in the cytosol. prephenate dehydratase (EC 4.2.1.51), encoded by 1265614.3.205_10_13.peg.
- Nicotinamide adenine dinucleotide phosphate + Quinate <=> 3-Dehydroquinate + proton + Nicotinamide adenine dinucleotide phosphate - reduced in the cytosol. L-quinate:NADP+ 3-oxidoreductase, encoded by WP_000383488.1.
- Nicotinamide adenine dinucleotide + Quinate <=> 3-Dehydroquinate + proton + Nicotinamide adenine dinucleotide - reduced in the cytosol. Quinate:NAD+ 5-oxidoreductase, encoded by WP_000383488.1.
- Water + 2-Hydroxy-6-oxonona-2,4-diene-1,9-dioate => proton + 2-Oxopent-4-enoate + Succinate in the cytosol. 2-hydroxy-6-ketonona-2,4-dienedioic acid hydrolase (EC 3.7.1.-), encoded by SA20_RS21880 or WP_001098923.1.
- Water + 2-hydroxy-6-ketononatrienedioate => Fumarate + proton + 2-Oxopent-4-enoate in the cytosol. 2-hydroxy-6-ketononotrienedioate hydrolase (EC 3.7.1.14), encoded by WP_001098923.1 or SA20_RS21880.
- proton + L-phenylalanine => Carbon dioxide + 2-phenylethanamine in the cytosol. L-Phenylalanine Carboxy-Lyase (EC 4.1.1.28, 4.1.1.53), encoded by WP_001005548.1 or SA20_RS23135.
- L-phenylalanine <=> trans-Cinnamate + Ammonium in the cytosol. L-Phenylalanine ammonia-lyase, encoded by SA20_RS26185 or WP_001095229.1.